One subsystem of Path2Models BMID000000142640, a genome-scale metabolic model of Helicobacter pylori (strain 908): 1 reaction and 1 gene.
The model assigns no subsystems; reactions are grouped by the KEGG pathway of their KEGG reaction, so a group may be only a fragment of its pathway. Arrows are two-way because the pipeline did not curate directions.

1. ATP:D-glucose 6-phosphotransferase, EC 2.7.1.1, 2.7.1.2
   H(+) + beta-D-glucose 6-phosphate(2-) + ADP <-> ATP + D-glucopyranose  (intracellular)
   Genes: hp908_1095

Subsystem: Butirosin and neomycin biosynthesis